Pyruvate metabolism - Corynebacterium glutamicum B253
KEGG pathway cgx00620
Organism: Corynebacterium glutamicum B253 (Prokaryotes > Bacteria > Actinomycetota > Corynebacterium)
Genes are placed on KEGG's reference pathway by orthology. The organism may not use every step.
Class: Metabolism > Carbohydrate metabolism

[Pyruvate oxidation, pyruvate => acetyl-CoA (module M00307, complete in this genome)]
Step 1: Pyruvate + Thiamin diphosphate => 2-(alpha-Hydroxyethyl)thiamine diphosphate. Pyruvate + Thiamin diphosphate <=> 2-(alpha-Hydroxyethyl)thiamine diphosphate + CO2 (R00014, EC 1.2.4.1). Catalysed by pyruvate dehydrogenase E1 component: SB89_10320.
Step 2: 2-(alpha-Hydroxyethyl)thiamine diphosphate + Enzyme N6-(lipoyl)lysine <=> [Dihydrolipoyllysine-residue acetyltransferase] S-acetyldihydrolipoyllysine + Thiamin diphosphate (R03270, EC 1.2.4.1). Catalysed by pyruvate dehydrogenase E1 component: SB89_10320.
Step 3: [Dihydrolipoyllysine-residue acetyltransferase] S-acetyldihydrolipoyllysine <=> Acetyl-CoA + Enzyme N6-(dihydrolipoyl)lysine. Acetyl-CoA + Enzyme N6-(dihydrolipoyl)lysine <=> CoA + [Dihydrolipoyllysine-residue acetyltransferase] S-acetyldihydrolipoyllysine (R02569, EC 2.3.1.12). Catalysed by pyruvate dehydrogenase E2 component (dihydrolipoyllysine-residue acetyltransferase): SB89_10105.
* Alternative to steps 1-3: Pyruvate => Acetyl-CoA. Pyruvate + CoA + NAD+ <=> Acetyl-CoA + CO2 + NADH + H+ (R00209, EC 1.2.1.104). Catalysed by pyruvate dehydrogenase E1 component: SB89_10320; dihydrolipoyl dehydrogenase: SB89_02075; pyruvate dehydrogenase E2 component (dihydrolipoyllysine-residue acetyltransferase): SB89_10105.
Step 4: Enzyme N6-(dihydrolipoyl)lysine <=> Enzyme N6-(lipoyl)lysine. Enzyme N6-(dihydrolipoyl)lysine + NAD+ <=> Enzyme N6-(lipoyl)lysine + NADH + H+ (R07618, EC 1.8.1.4). Catalysed by dihydrolipoyl dehydrogenase: SB89_02075.

[Phosphate acetyltransferase-acetate kinase pathway, acetyl-CoA => acetate (module M00579, complete in this genome)]
Step 1: Acetyl-CoA <=> Acetyl phosphate. Acetyl-CoA + Orthophosphate <=> CoA + Acetyl phosphate (R00230, EC 2.3.1.8). Catalysed by phosphate acetyltransferase: SB89_12980.
Step 2: Acetyl phosphate <=> Acetate. ATP + Acetate <=> ADP + Acetyl phosphate (R00315, EC 2.7.2.1). Catalysed by acetate kinase: SB89_12975.

[CAM (Crassulacean acid metabolism), dark (module M00168, complete in this genome)]
Step 1: Phosphoenolpyruvate + CO2 => Oxaloacetate. Orthophosphate + Oxaloacetate <=> H2O + Phosphoenolpyruvate + CO2 (R00345, EC 4.1.1.31). Catalysed by phosphoenolpyruvate carboxylase: SB89_08130.
Step 2: Oxaloacetate <=> (S)-Malate. (S)-Malate + NAD+ <=> Oxaloacetate + NADH + H+ (R00342, EC 1.1.1.37). Catalysed by malate dehydrogenase: SB89_11050.

[Further reactions]
* Pyruvate <=> Phosphoenolpyruvate. ATP + Pyruvate + H2O <=> AMP + Phosphoenolpyruvate + Orthophosphate (R00199, EC 2.7.9.2). Catalysed by pyruvate, water dikinase: SB89_02995, SB89_02990.
* Phosphoenolpyruvate => Pyruvate. ATP + Pyruvate <=> ADP + Phosphoenolpyruvate (R00200, EC 2.7.1.40). Catalysed by pyruvate kinase: SB89_09550, SB89_13720.
* Acetyl phosphate => Acetate. Acetyl phosphate + H2O <=> Acetate + Orthophosphate (R00317, EC 3.6.1.7). Catalysed by acylphosphatase: SB89_09445.
* Acetyl-CoA => Acetoacetyl-CoA. 2 Acetyl-CoA <=> CoA + Acetoacetyl-CoA (R00238, EC 2.3.1.9). Catalysed by acetyl-CoA C-acetyltransferase: SB89_11110.
* Acetyl-CoA => (S)-Malate. (S)-Malate + CoA <=> Acetyl-CoA + H2O + Glyoxylate (R00472, EC 2.3.3.9). Catalysed by malate synthase: SB89_10805.
* (S)-Malate <=> Pyruvate. (S)-Malate + NAD+ <=> Pyruvate + CO2 + NADH + H+ (R00214, EC 1.1.1.38). Catalysed by malate dehydrogenase (oxaloacetate-decarboxylating): SB89_14420.
* Pyruvate => Oxaloacetate. ATP + Pyruvate + HCO3- <=> ADP + Orthophosphate + Oxaloacetate (R00344, EC 6.4.1.1). Catalysed by pyruvate carboxylase: SB89_03640.
* Pyruvate => Acetate. Pyruvate + Ubiquinone + H2O <=> Acetate + Ubiquinol + CO2 (R03145, EC 1.2.5.1). Catalysed by pyruvate dehydrogenase (quinone): SB89_12285.
* Acetate <=> Acetyl-CoA. Succinyl-CoA + Acetate <=> Acetyl-CoA + Succinate (R10343, EC 2.8.3.18). Catalysed by succinyl-CoA:acetate CoA-transferase: SB89_12080.
* Acetyl-CoA => Malonyl-CoA. ATP + Acetyl-CoA + HCO3- <=> ADP + Orthophosphate + Malonyl-CoA (R00742, EC 6.4.1.2). Catalysed by acetyl-CoA/propionyl-CoA/long-chain acyl-CoA carboxylase, biotin carboxylase, biotin carboxyl carrier protein: SB89_03695.
* Acetyl-CoA => alpha-Isopropylmalate. alpha-Isopropylmalate + CoA <=> Acetyl-CoA + 3-Methyl-2-oxobutanoic acid + H2O (R01213, EC 2.3.3.13). Catalysed by 2-isopropylmalate synthase: SB89_01360.
* Pyruvate <=> (R)-Lactate. (R)-Lactate + Quinone <=> Pyruvate + Hydroquinone (R11591, EC 1.1.5.12). Catalysed by D-lactate dehydrogenase (quinone): SB89_04755.
* (R)-Lactate <=> Pyruvate. (R)-Lactate + NAD+ <=> Pyruvate + NADH + H+ (R00704, EC 1.1.1.28). Catalysed by D-lactate dehydrogenase (quinone): SB89_04755.
* Phosphoenolpyruvate => Pyruvate. Nucleoside triphosphate + Pyruvate <=> NDP + Phosphoenolpyruvate (R02320, EC 2.7.1.40). Catalysed by pyruvate kinase: SB89_09550, SB89_13720.
* Oxaloacetate <=> Phosphoenolpyruvate. GTP + Oxaloacetate <=> GDP + Phosphoenolpyruvate + CO2 (R00431, EC 4.1.1.32). Catalysed by phosphoenolpyruvate carboxykinase (GTP): SB89_13490.
* Oxaloacetate <=> Phosphoenolpyruvate. ITP + Oxaloacetate <=> IDP + Phosphoenolpyruvate + CO2 (R00726, EC 4.1.1.32). Catalysed by phosphoenolpyruvate carboxykinase (GTP): SB89_13490.
* (S)-Malate <=> Fumarate. (S)-Malate <=> Fumarate + H2O (R01082, EC 4.2.1.2). Catalysed by fumarate hydratase, class II: aspA (SB89_05275).
* (S)-Malate <=> Oxaloacetate. (S)-Malate + FAD <=> Oxaloacetate + FADH2 (R01257, EC 1.1.5.4). Catalysed by malate dehydrogenase (quinone): SB89_09135.
* (S)-Lactate => Pyruvate. (S)-Lactate + 2 Ferricytochrome c <=> Pyruvate + 2 Ferrocytochrome c + 2 H+ (R00196, EC 1.1.2.3). Catalysed by L-lactate dehydrogenase (cytochrome): SB89_13760.
* (S)-Lactate <=> Pyruvate. (S)-Lactate + NAD+ <=> Pyruvate + NADH + H+ (R00703, EC 1.1.1.27). Catalysed by L-lactate dehydrogenase: ldh (SB89_13725).
* Ethanol <=> Acetaldehyde. Ethanol + NADP+ <=> Acetaldehyde + NADPH + H+ (R00746, EC 1.1.1.2). Catalysed by alcohol dehydrogenase (NADP+): SB89_01840.
* Acetaldehyde <=> Acetate. Acetaldehyde + NAD+ + H2O <=> Acetate + NADH + H+ (R00710, EC 1.2.1.3). Catalysed by aldehyde dehydrogenase (NAD+): SB89_12560, SB89_02965.
* Acetaldehyde <=> Acetate. Acetaldehyde + NADP+ + H2O <=> Acetate + NADPH + H+ (R00711, EC 1.2.1.-). Catalysed by aldehyde dehydrogenase: SB89_13160.
* Ethanol <=> Acetaldehyde. Ethanol + NAD+ <=> Acetaldehyde + NADH + H+ (R00754, EC 1.1.1.1). Catalysed by alcohol dehydrogenase, propanol-preferring: SB89_13215.
* (R)-S-Lactoylglutathione => (R)-Lactate. (R)-S-Lactoylglutathione + H2O <=> Glutathione + (R)-Lactate (R01736, EC 3.1.2.6). Catalysed by hydroxyacylglutathione hydrolase: SB89_00300, SB89_06775, SB89_08440.

[Modules complete in this genome]
* Phosphate acetyltransferase-acetate kinase pathway, acetyl-CoA => acetate (M00579)
* CAM (Crassulacean acid metabolism), dark (M00168)
* Pyruvate oxidation, pyruvate => acetyl-CoA (M00307)
